# Cardiolipin Biosynthesis CL(18:2(9Z,12Z)/22:5(4Z,7Z,10Z,13Z,16Z)/18:2(9Z,12Z)/22:5(7Z,10Z,13Z,16Z,19Z)) (SMP0029479, PW030356)

Organism: Homo sapiens
Category: Metabolic

## Summary
Cardiolipin (CL) is an important component of the inner mitochondrial membrane where it constitutes about 20% of the total lipid composition. It is essential for the optimal function of numerous enzymes that are involved in mitochondrial energy metabolism. (Wikipedia) Cardiolipin biosynthesis occurs mainly in the mitochondria, but there also exists an alternative synthesis route for CDP-diacylglycerol that takes place in the endoplasmic reticulum. This second route may supplement this pathway. All membrane-localized enzymes are coloured dark green in the image. First, dihydroxyacetone phosphate (or glycerone phosphate) from glycolysis is used by the cytosolic enzyme glycerol-3-phosphate dehydrogenase [NAD(+)] to synthesize sn-glycerol 3-phosphate. Second, the mitochondrial outer membrane enzyme glycerol-3-phosphate acyltransferase esterifies an acyl-group to the sn-1 position of sn-glycerol 3-phosphate to form 1-acyl-sn-glycerol 3-phosphate (lysophosphatidic acid or LPA). Third, the enzyme 1-acyl-sn-glycerol-3-phosphate acyltransferase converts LPA into phosphatidic acid (PA or 1,2-diacyl-sn-glycerol 3-phosphate) by esterifying an acyl-group to the sn-2 position of the glycerol backbone. PA is then transferred to the inner mitochondrial membrane to continue cardiolipin synthesis. Fourth, magnesium-dependent phosphatidate cytidylyltransferase catalyzes the conversion of PA into CDP-diacylglycerol. Fifth, CDP-diacylglycerol--glycerol-3-phosphate 3-phosphatidyltransferase synthesizes phosphatidylglycerophosphate (PGP). Sixth, phosphatidylglycerophosphatase and protein-tyrosine phosphatase dephosphorylates PGP to form phosphatidylglycerol (PG). Last, cardiolipin synthase catalyzes the synthesis of cardiolipin by transferring a phosphatidyl group from a second CDP-diacylglycerol to PG. It requires a divalent metal cation cofactor.

## Steps
1. NADH + Dihydroxyacetone phosphate + Hydrogen Ion => NAD + Glycerol 3-phosphate; catalysed by Glycerol-3-phosphate dehydrogenase [NAD(+)], cytoplasmic (GPD1)
2. Linoleoyl-CoA + Glycerol 3-phosphate => Coenzyme A + LPA(18:2(9Z,12Z)/0:0); catalysed by Glycerol-3-phosphate acyltransferase 1, mitochondrial (GPAM)
3. Osbondoyl-CoA + LPA(18:2(9Z,12Z)/0:0) => Coenzyme A + PA(18:2(9Z,12Z)/22:5(4Z,7Z,10Z,13Z,16Z)); catalysed by 1-acyl-sn-glycerol-3-phosphate acyltransferase epsilon (AGPAT5)
4. PA(18:2(9Z,12Z)/22:5(4Z,7Z,10Z,13Z,16Z)) + Cytidine triphosphate => CDP-DG(18:2(9Z,12Z)/22:5(4Z,7Z,10Z,13Z,16Z)) + Pyrophosphate; catalysed by Phosphatidate cytidylyltransferase 2 (CDS2); EC 2.7.7.41
5. CDP-DG(18:2(9Z,12Z)/22:5(4Z,7Z,10Z,13Z,16Z)) + Glycerol 3-phosphate => Cytidine monophosphate + PGP(18:2(9Z,12Z)/22:5(4Z,7Z,10Z,13Z,16Z)); catalysed by CDP-diacylglycerol--glycerol-3-phosphate 3-phosphatidyltransferase, mitochondrial (PGS1); EC 2.7.8.5
6. Water + PGP(18:2(9Z,12Z)/22:5(4Z,7Z,10Z,13Z,16Z)) => PG(18:2(9Z,12Z)/22:5(4Z,7Z,10Z,13Z,16Z)) + Phosphate; catalysed by Phosphatidylglycerophosphatase and protein-tyrosine phosphatase 1 (PTPMT1)
7. PG(18:2(9Z,12Z)/22:5(4Z,7Z,10Z,13Z,16Z)) + CDP-DG(18:2(9Z,12Z)/22:5(7Z,10Z,13Z,16Z,19Z)) => Cytidine monophosphate + CL(18:2(9Z,12Z)/22:5(4Z,7Z,10Z,13Z,16Z)/18:2(9Z,12Z)/22:5(7Z,10Z,13Z,16Z,19Z)); catalysed by Cardiolipin synthase (CRLS1)

## Linked pathways
Glycolysis via Dihydroxyacetone phosphate

## Proteins
Phosphatidate cytidylyltransferase 2 (CDS2, O95674); Cardiolipin synthase (CRLS1, Q9UJA2); CDP-diacylglycerol--glycerol-3-phosphate 3-phosphatidyltransferase, mitochondrial (PGS1, Q32NB8); Glycerol-3-phosphate acyltransferase 1, mitochondrial (GPAM, Q9HCL2); Glycerol-3-phosphate dehydrogenase [NAD(+)], cytoplasmic (GPD1, P21695); Phosphatidylglycerophosphatase and protein-tyrosine phosphatase 1 (PTPMT1, Q8WUK0); 1-acyl-sn-glycerol-3-phosphate acyltransferase epsilon (AGPAT5, Q9NUQ2)

## Metabolites
CDP-DG(18:2(9Z,12Z)/22:5(4Z,7Z,10Z,13Z,16Z)); CDP-DG(18:2(9Z,12Z)/22:5(7Z,10Z,13Z,16Z,19Z)); CL(18:2(9Z,12Z)/22:5(4Z,7Z,10Z,13Z,16Z)/18:2(9Z,12Z)/22:5(7Z,10Z,13Z,16Z,19Z)); Coenzyme A; Cytidine monophosphate; Cytidine triphosphate; Dihydroxyacetone phosphate; Glycerol 3-phosphate; Hydrogen Ion; LPA(18:2(9Z,12Z)/0:0); Linoleoyl-CoA; NAD; NADH; Osbondoyl-CoA; PA(18:2(9Z,12Z)/22:5(4Z,7Z,10Z,13Z,16Z)); PG(18:2(9Z,12Z)/22:5(4Z,7Z,10Z,13Z,16Z)); PGP(18:2(9Z,12Z)/22:5(4Z,7Z,10Z,13Z,16Z)); Phosphate; Pyrophosphate; Water

## References
PMID 16678169, PMID 21173190, PMID 22409430, PMID 18238778, PMID 16460752, PMID 24549054, PMID 7772607, PMID 14702039, PMID 17974005